Glycerolipid metabolism in an organism or community that the file does not name
Subsystem of iCBI665 (maranasgroup/iCTH669), a genome-scale metabolic model of an organism or community that the file does not name. It holds 3 reactions and 3 genes.
The model file names no subsystems; reactions are grouped by the subsystem or pathway that their identifiers have in BiGG, VMH, KEGG or MetaCyc, so a group may be only a fragment of its pathway.

- D Glyceraldehyde + H2O + NAD <=> Glycerate + 2 H plus + NADH in the cytosol_0. D-Glyceraldehyde dehydrogenase (EC 1.2.1.3), encoded by CLO1313_RS14795_CDS_1 [CLO1313_RS14795].
- 1 2 Diacyl sn glycerol + UDP glucose => Glcbeta1 3acyl2Gro + UDP in the cytosol_0. UDPglucose:1,2-diacylglycerol 3-D-glucosyltransferase (EC 2.4.1.157), encoded by CLO1313_RS03770_CDS_1 [CLO1313_RS03770].
- Glycerol => 3 Hydroxypropanal + H2O in the cytosol_0. Glycerol dehydratase (EC 4.2.1.30), encoded by Unknown [U].